NT5044 (franciscozorrilla/melanie_screen_GEMs): Transport, Outer Membrane
Organism: an organism or community that the file does not name
12 reactions and 1 gene.
The model file names no subsystems; reactions are grouped by the subsystem or pathway that their identifiers have in BiGG, VMH, KEGG or MetaCyc, so a group may be only a fragment of its pathway.

- 1,4-alpha-D-glucan [extracellular space] -> 1,4-alpha-D-glucan [periplasm]. 1,4-alpha-D-glucan transport via diffusion (extracellular to periplasm) irreversible (EC 2.4.1.161), no gene assigned.
- 4-Hydroxybenzoate [extracellular space] <-> 4-Hydroxybenzoate [periplasm]. 4-Hydroxybenzoate transport (extracellular), no gene assigned.
- Benzoate [extracellular space] <-> Benzoate [periplasm]. Benzoate transport via diffusion (extracellular to periplasm), no gene assigned.
- Fe-enterobactin [extracellular space] + H+ [periplasm] -> H+ [cytosol] + Fe-enterobactin [periplasm]. Fe-enterobactin transport via ton system (extracellular), no gene assigned.
- Bicarbonate [extracellular space] <-> Bicarbonate [periplasm]. Bicarbonate transport via diffusion (extracellular to periplasm), no gene assigned.
- 4-Hydroxyphenylacetate [extracellular space] <-> 4-Hydroxyphenylacetate [periplasm]. 4-hydroxyphenylacetate transport via diffusion (extracellular to periplasm), no gene assigned.
- Maltohexaose [extracellular space] -> Maltohexaose [periplasm]. Maltohexaose transport via diffusion (extracellular to periplasm) irreversible, no gene assigned.
- Maltose [extracellular space] -> Maltose [periplasm]. MaltoseMaltotriose transport via diffusion (extracellular to periplasm) irreversible, no gene assigned.
- Oxalate [extracellular space] <-> Oxalate [periplasm]. Oxalate:Formate antiporter (extracellular to periplasm), no gene assigned.
- H+ [periplasm] + Salmochelin-S4-Fe-III [extracellular space] -> H+ [cytosol] + Salmochelin-S4-Fe-III [periplasm]. Salmochelin S4 Fe III transport via ton system extracellular, encoded by NC_017867_1_1477.
- Toluene [extracellular space] <-> Toluene [periplasm]. Toluene  outer membrane porin transport, no gene assigned.
- Tetradecanoate (n-C14:0) [extracellular space] -> Tetradecanoate (n-C14:0) [periplasm]. Tetradecanoate transport via facilitated irreversible diffusion (extracellular to periplasm), no gene assigned.